One subsystem of UTEX (1) (iGEM-IISERP/Dry-Lab-2021), a genome-scale metabolic model of an organism or community that the file does not name: 35 reactions and 29 genes.
The model file names no subsystems; reactions are grouped by the subsystem or pathway that their identifiers have in BiGG, VMH, KEGG or MetaCyc, so a group may be only a fragment of its pathway.

1. ATP:nucleoside-diphosphate phosphatransferase, EC 2.7.4.6
   ATP + UDP ⇌ ADP + UTP  (cytoplasm)
   Genes: M744_03750

2. UTP:ammonia ligase(ADP-forming), EC 6.3.4.2
   ATP + NH3 + UTP → ADP + Phosphate + 2 H+ + CTP  (cytoplasm)
   Genes: M744_06650

3. CTP pyrophosphohydrolase, EC 3.6.1.19
   H2O + CTP → PPi + CMP  (cytoplasm)
   Genes: M744_08460

4. CTP aminohydrolase, EC 3.5.4.13
   H+ + H2O + CTP → NH3 + UTP  (cytoplasm)
   Genes: M744_06935

5. UTP:ammonia ligase(ADP-forming), EC 6.3.4.2
   ATP + H2O + UTP + L-Glutamine → ADP + Phosphate + 2 H+ + CTP + L-Glutamate  (cytoplasm)
   Genes: M744_06650

6. CTP phosphohydrolase, EC 3.6.1.15
   H2O + CTP → Phosphate + H+ + CDP  (cytoplasm)
   Genes: M744_10305

7. ATP:CMP phosphotransferase, EC 2.7.4.14
   ATP + CMP ⇌ ADP + CDP  (cytoplasm)
   Genes: M744_10895

8. ATP:nucleoside-diphosphate phosphatransferase, EC 2.7.4.6
   ATP + CDP ⇌ ADP + CTP  (cytoplasm)
   Genes: M744_03750

9. 2'-Deoxycytidine diphosphate:oxidized-thioredoxin 2'-oxidoreductase, EC 1.17.4.1
   CDP + trdrd → H2O + dCDP + trdox  (cytoplasm)
   Genes: M744_RS08680

10. ATP:nucleoside-diphosphate phosphatransferase, EC 2.7.4.6
   ATP + dCDP ⇌ ADP + dCTP  (cytoplasm)
   Genes: M744_03750

11. dCTP aminohydrolase, EC 3.5.4.13
   H+ + H2O + dCTP → NH3 + dUTP  (cytoplasm)
   Genes: M744_07170 or M744_06935 or M744_13180

12. dUTP nucleotidohydrolase, EC 3.6.1.19
   H2O + dUTP → PPi + dUMP  (cytoplasm)
   Genes: M744_08460 or M744_13180

13. 5'-nucleotidase (dUMP), EC 3.1.3.5
   H2O + dUMP → Phosphate + H+ + Deoxyuridine  (cytoplasm)
   Genes: M744_06075

14. 5,10-Methylenetetrahydrofolate:dUMP C-methyltransferase, EC 2.1.1.148
   5-10-Methylenetetrahydrofolate + dUMP → Dihydrofolate + dTMP  (cytoplasm)

15. Thymidylate 5'-phosphohydrolase, EC 3.1.3.5
   H2O + dTMP → Phosphate + H+ + Thymidine  (cytoplasm)
   Genes: M744_06075

16. ATP:dTMP phosphotransferase, EC 2.7.4.9
   ATP + dTMP ⇌ ADP + dTDP  (cytoplasm)
   Genes: M744_02615

17. ATP:nucleoside-diphosphate phosphatransferase, EC 2.7.4.6
   ATP + dTDP ⇌ ADP + TTP  (cytoplasm)
   Genes: M744_03750

18. 5,10-methylenetetrahydrofolate,FADH2:dUMP C-methyltransferase, EC 2.1.1.148
   FADH2 + 5-10-Methylenetetrahydrofolate + dUMP ⇌ FAD + Tetrahydrofolate + dTMP  (cytoplasm)

19. ATP:nucleoside-diphosphate phosphatransferase, EC 2.7.4.6
   ATP + dUDP ⇌ ADP + dUTP  (cytoplasm)
   Genes: M744_03750

20. TRDR, EC 1.8.1.9
   H+ + NADPH + trdox → NADP + trdrd  (cytoplasm)
   Genes: M744_13725

21. 2'-Deoxyuridine 5'-diphosphate:oxidized-thioredoxin, EC 1.17.4.1
   UDP + trdrd → H2O + dUDP + trdox  (cytoplasm)
   Genes: M744_RS08680

22. Uridine triphosphate pyrophosphohydrolase, EC 3.6.1.19
   H2O + UTP → PPi + UMP  (cytoplasm)
   Genes: M744_08460

23. ATP:nucleoside-phosphate phosphotransferase, EC 2.7.4.14
   ATP + UMP ⇌ ADP + UDP  (cytoplasm)
   Genes: M744_00430

24. UMP:pyrophosphate phosphoribosyltransferase, EC 2.4.2.9
   PPi + UMP → PRPP + Uracil  (cytoplasm)
   Genes: M744_07915 or M744_10025

25. Uracil hydro-lyase (adding D-ribose 5-phosphate), EC 4.2.1.70
   Uracil + ribose-5-phosphate → H2O + Pseudouridine 5'-phosphate  (cytoplasm)
   Genes: M744_08575 or M744_11645 or M744_11105 or M744_09735

26. Orotidine-5'-phosphate:pyrophosphate phosphoribosyltransferase, EC 2.4.2.10
   PPi + Orotidylic acid ⇌ PRPP + Orotate  (cytoplasm)
   Genes: M744_03215

27. (S)-Dihydroorotate:oxygen oxidoreductase, EC 1.3.98.1
   O2 + S-Dihydroorotate ⇌ H2O2 + Orotate  (cytoplasm)
   Genes: M744_01570

28. Cytidine-5'-monophosphate phosphohydrolase, EC 3.1.3.5
   H2O + CMP → Phosphate + H+ + Cytidine  (cytoplasm)
   Genes: M744_06075

29. Cytidine aminohydrolase, EC 3.5.4.5
   H+ + H2O + Cytidine → NH3 + Uridine  (cytoplasm)
   Genes: M744_05660

30. Carbon-dioxide:L-glutamine amido-ligase (ADP-forming,, EC 6.3.5.5
   2 ATP + H2O + H2CO3 + L-Glutamine → 2 ADP + Phosphate + H+ + L-Glutamate + Carbamoylphosphate  (cytoplasm)
   Genes: M744_05765 and M744_13230

31. Carbamoyl-phosphate:L-aspartate carbamoyltransferase, EC 2.1.3.2
   L-Aspartate + Carbamoylphosphate → Phosphate + 2 H+ + N-Carbamoyl-L-aspartate  (cytoplasm)
   Genes: M744_13460

32. (S)-Dihydroorotate amidohydrolase, EC 3.5.2.3
   H2O + S-Dihydroorotate ⇌ H+ + N-Carbamoyl-L-aspartate  (cytoplasm)
   Genes: M744_00530 and M744_00520

33. Orotidine-5'-phosphate carboxy-lyase, EC 4.1.1.23
   H+ + Orotidylic acid → CO2 + UMP  (cytoplasm)
   Genes: M744_03360

34. Cytosine aminohydrolase, EC 3.5.4.1
   H+ + H2O + Cytosine → NH3 + Uracil  (cytoplasm)
   Genes: M744_00100

35. Deoxycytidine aminohydrolase, EC 3.5.4.5
   H+ + H2O + Deoxycytidine → NH3 + Deoxyuridine  (cytoplasm)
   Genes: M744_07170 or M744_05660

Genes: M744_03750, M744_00430, M744_06075, M744_10895, M744_08460, M744_06935, M744_10305, M744_06650, M744_05765, M744_13230, M744_03360, M744_07915, M744_10025, M744_00100, M744_13460, M744_01570, M744_03215, M744_00530, M744_00520, M744_02615, M744_13180, M744_07170, M744_13725, M744_RS08680, M744_08575, M744_11645, M744_11105, M744_09735, M744_05660

Subsystem: Pyrimidine metabolism